One subsystem of GintestinalisAssemblageAWB (maureencarey/paradigm), a genome-scale metabolic model of an organism or community that the file does not name: 3 reactions and 1 gene.
The model file names no subsystems; reactions are grouped by the subsystem or pathway that their identifiers have in BiGG, VMH, KEGG or MetaCyc, so a group may be only a fragment of its pathway.

- 47 H+ + Hexacosanoate n C260 + 16 Malonyl-[acyl-carrier protein] + 30 NADPH → 15 Acyl carrier protein + 16 CO2 + 17 H2O + Keto meroacid ACP + 30 NADP+ in the cytoplasm. MYCSacp58, encoded by GL50803_8382-t26_1-p1.
- 42 H+ + Hexacosanoate n C260 + 15 Malonyl-[acyl-carrier protein] + 30 NADPH → 14 Acyl carrier protein + 15 CO2 + 16 H2O + Methoxy meroacid ACP + 30 NADP+ in the cytoplasm. MYCSacp56, encoded by GL50803_8382-t26_1-p1.
- 33 H+ + Hexacosanoate n C260 + 12 Malonyl-[acyl-carrier protein] + 24 NADPH → 11 Acyl carrier protein + 12 CO2 + 13 H2O + Alpha meroacid ACP + 24 NADP+ in the cytoplasm. MYCSacp50, encoded by GL50803_8382-t26_1-p1.

Subsystem: Mycolic Acid Biosynthesis